One subsystem of Path2Models BMID000000141042, a genome-scale metabolic model of Pseudomonas fluorescens F113: 1 reaction and 5 genes.
The model assigns no subsystems; reactions are grouped by the KEGG pathway of their KEGG reaction, so a group may be only a fragment of its pathway. Arrows are two-way because the pipeline did not curate directions.

reaction | equation | compartment | EC | gene rule | PMID
Acetyl-CoA:carbon-dioxide ligase (ADP-forming) | H(+) + malonyl-CoA(5-) + ADP + phosphate ⇌ acetyl-CoA(4-) + ATP + bicarbonate | intracellular | 6.4.1.2 | PSF113_0657 or PSF113_0658 or PSF113_1149 or PSF113_1913 or PSF113_5110 | -

Subsystem: Aflatoxin biosynthesis